Cardiolipin Biosynthesis CL(18:0/20:4(5Z,8Z,11Z,14Z)/18:1(9Z)/20:4(5Z,8Z,11Z,14Z)) (SMP0069714, PW070728)

Organism: Mus musculus
Category: Metabolic

Reactions and transport
1. NADH + Dihydroxyacetone phosphate + Hydrogen Ion => NAD + Glycerol 3-phosphate; catalysed by Glycerol-3-phosphate dehydrogenase [NAD(+)], cytoplasmic (Gpd1)
2. Stearoyl-CoA + Glycerol 3-phosphate => Coenzyme A + LPA(18:0/0:0); catalysed by Glycerol-3-phosphate acyltransferase 1, mitochondrial (Gpam)
3. LPA(18:0/0:0) + Arachidonyl-CoA => Coenzyme A + PA(18:0/20:4(5Z,8Z,11Z,14Z)); catalysed by 1-acyl-sn-glycerol-3-phosphate acyltransferase epsilon (Agpat5)
4. Transport: PA(18:0/20:4(5Z,8Z,11Z,14Z)) [Mitochondrial Outer Membrane] => PA(18:0/20:4(5Z,8Z,11Z,14Z)) [Mitochondrial Inner Membrane]
5. Cytidine triphosphate + PA(18:0/20:4(5Z,8Z,11Z,14Z)) => CDP-DG(18:0/20:4(5Z,8Z,11Z,14Z)) + Pyrophosphate; catalysed by Phosphatidate cytidylyltransferase 2 (Cds2); EC 2.7.7.41
6. CDP-DG(18:0/20:4(5Z,8Z,11Z,14Z)) + Glycerol 3-phosphate => PGP(18:0/20:4(5Z,8Z,11Z,14Z)) + Cytidine monophosphate; catalysed by CDP-diacylglycerol--glycerol-3-phosphate 3-phosphatidyltransferase, mitochondrial (Pgs1); EC 2.7.8.5
7. PGP(18:0/20:4(5Z,8Z,11Z,14Z)) + Water => PG(18:0/20:4(5Z,8Z,11Z,14Z)) + Phosphate; catalysed by Phosphatidylglycerophosphatase and protein-tyrosine phosphatase 1 (Ptpmt1)
8. CDP-DG(18:1(9Z)/20:4(5Z,8Z,11Z,14Z)) + PG(18:0/20:4(5Z,8Z,11Z,14Z)) => Cytidine monophosphate + CL(18:0/20:4(5Z,8Z,11Z,14Z)/18:1(9Z)/20:4(5Z,8Z,11Z,14Z)); catalysed by Cardiolipin synthase (CMP-forming) (Crls1)

Linked pathways
Glycolysis via Dihydroxyacetone phosphate

Proteins
Glycerol-3-phosphate acyltransferase 1, mitochondrial (Gpam, Q61586); Phosphatidylglycerophosphatase and protein-tyrosine phosphatase 1 (Ptpmt1, Q66GT5); CDP-diacylglycerol--glycerol-3-phosphate 3-phosphatidyltransferase, mitochondrial (Pgs1, Q8BHF7); Phosphatidate cytidylyltransferase 2 (Cds2, Q99L43); 1-acyl-sn-glycerol-3-phosphate acyltransferase epsilon (Agpat5, Q9D1E8); Cardiolipin synthase (CMP-forming) (Crls1, Q80ZM8); Glycerol-3-phosphate dehydrogenase [NAD(+)], cytoplasmic (Gpd1, P13707)

Metabolites
Arachidonyl-CoA; CDP-DG(18:0/20:4(5Z,8Z,11Z,14Z)); CDP-DG(18:1(9Z)/20:4(5Z,8Z,11Z,14Z)); CL(18:0/20:4(5Z,8Z,11Z,14Z)/18:1(9Z)/20:4(5Z,8Z,11Z,14Z)); Coenzyme A; Cytidine monophosphate; Cytidine triphosphate; Dihydroxyacetone phosphate; Glycerol 3-phosphate; Hydrogen Ion; LPA(18:0/0:0); NAD; NADH; PA(18:0/20:4(5Z,8Z,11Z,14Z)); PG(18:0/20:4(5Z,8Z,11Z,14Z)); PGP(18:0/20:4(5Z,8Z,11Z,14Z)); Phosphate; Pyrophosphate; Stearoyl-CoA; Water

Description
Cardiolipin (CL) is an important component of the inner mitochondrial membrane where it constitutes about 20% of the total lipid composition. It is essential for the optimal function of numerous enzymes that are involved in mitochondrial energy metabolism (Wikipedia). Cardiolipin biosynthesis occurs mainly in the mitochondria, but there also exists an alternative synthesis route for CDP-diacylglycerol that takes place in the endoplasmic reticulum. This second route may supplement this pathway. All membrane-localized enzymes are coloured dark green in the image. First, dihydroxyacetone phosphate (or glycerone phosphate) from glycolysis is used by the cytosolic enzyme glycerol-3-phosphate dehydrogenase [NAD(+)] to synthesize sn-glycerol 3-phosphate. Second, the mitochondrial outer membrane enzyme glycerol-3-phosphate acyltransferase esterifies an acyl-group to the sn-1 position of sn-glycerol 3-phosphate to form 1-acyl-sn-glycerol 3-phosphate (lysophosphatidic acid or LPA). Third, the enzyme 1-acyl-sn-glycerol-3-phosphate acyltransferase converts LPA into phosphatidic acid (PA or 1,2-diacyl-sn-glycerol 3-phosphate) by esterifying an acyl-group to the sn-2 position of the glycerol backbone. PA is then transferred to the inner mitochondrial membrane to continue cardiolipin synthesis. Fourth, magnesium-dependent phosphatidate cytidylyltransferase catalyzes the conversion of PA into CDP-diacylglycerol. Fifth, CDP-diacylglycerol--glycerol-3-phosphate 3-phosphatidyltransferase synthesizes phosphatidylglycerophosphate (PGP). Sixth, phosphatidylglycerophosphatase and protein-tyrosine phosphatase dephosphorylates PGP to form phosphatidylglycerol (PG). Last, cardiolipin synthase catalyzes the synthesis of cardiolipin by transferring a phosphatidyl group from a second CDP-diacylglycerol to PG. It requires a divalent metal cation cofactor.